# Metabolic pathways - Candidatus Methylospira mobilis (part 6 of 7)
KEGG pathway mmob01100
Organism: Candidatus Methylospira mobilis (Prokaryotes > Bacteria > other Gammaproteobacteria > Methylospira)
Projected from a reference pathway through KEGG orthologs, so not all of it need apply to this organism.

Further reactions:
Acetyl adenylate <=> Acetyl-CoA. Acetyl adenylate + CoA <=> AMP + Acetyl-CoA (R00236, EC 6.2.1.1). Catalysed by acetyl-CoA synthetase: acs.
Acetaldehyde <=> Acetate. Acetaldehyde + NADP+ + H2O <=> Acetate + NADPH + H+ (R00711, EC 1.2.1.-). Catalysed by aldehyde dehydrogenase: F6R98_00100.
(S)-Lactate <=> Lactoyl-CoA. Lactoyl-CoA + Propanoate <=> (S)-Lactate + Propanoyl-CoA (R01449, EC 2.8.3.1). Catalysed by propionate CoA-transferase: F6R98_11950.
Pyruvate <=> L-Cysteine. L-Cysteine + H2O <=> Hydrogen sulfide + Pyruvate + Ammonia (R00782, EC 4.4.1.13). Catalysed by cysteine-S-conjugate beta-lyase: F6R98_12990.
L-Cystine <=> Thiocysteine. L-Cystine + H2O <=> Pyruvate + Ammonia + Thiocysteine (R02408, EC 4.4.1.13). Catalysed by cysteine-S-conjugate beta-lyase: F6R98_12990.
L-Cysteate <=> 3-Sulfopyruvate. L-Cysteate + 2-Oxoglutarate <=> 3-Sulfopyruvate + L-Glutamate (R02433, EC 2.6.1.1). Catalysed by aspartate aminotransferase: F6R98_11160.
Pyruvate <=> D-Alanine. D-Alanine + 2-Oxoglutarate <=> Pyruvate + D-Glutamate (R01148, EC 2.6.1.21). Catalysed by D-alanine transaminase: F6R98_19590.
D-Alanine <=> D-Alanyl-D-alanine. ATP + 2 D-Alanine <=> ADP + Orthophosphate + D-Alanyl-D-alanine (R01150, EC 6.3.2.4). Catalysed by D-alanine-D-alanine ligase: F6R98_01880, F6R98_04860.
D-Alanine <=> O-D-Alanyl-poly(ribitol phosphate). ATP + D-Alanine + Poly(ribitol phosphate) <=> AMP + Diphosphate + O-D-Alanyl-poly(ribitol phosphate) (R02718, EC 6.1.1.13). Catalysed by D-alanine--poly(phosphoribitol) ligase subunit 2: F6R98_07320.
Pyruvate <=> D-Alanine. D-Amino acid + Pyruvate <=> 2-Oxo acid + D-Alanine (R01344, EC 2.6.1.21). Catalysed by D-alanine transaminase: F6R98_19590.
Pyruvate <=> Mercaptopyruvate. Mercaptopyruvate + Thioredoxin <=> Hydrogen sulfide + Pyruvate + Thioredoxin disulfide (R03105, EC 2.8.1.2). Catalysed by thiosulfate/3-mercaptopyruvate sulfurtransferase: sseA (F6R98_17105).
3-Sulfinylpyruvate <=> 3-Sulfino-L-alanine. 3-Sulfino-L-alanine + 2-Oxoglutarate <=> 3-Sulfinylpyruvate + L-Glutamate (R02619, EC 2.6.1.1). Catalysed by aspartate aminotransferase: F6R98_11160.
L-Cysteine + [Enzyme]-cysteine <=> [Enzyme]-S-sulfanylcysteine. [Enzyme]-cysteine + L-Cysteine <=> [Enzyme]-S-sulfanylcysteine + L-Alanine (R07460, EC 2.8.1.7). Catalysed by cysteine desulfurase: nifS (F6R98_03695), F6R98_18240.
3-Sulfino-L-alanine <=> Hypotaurine. 3-Sulfino-L-alanine <=> Hypotaurine + CO2 (R02466, EC 4.1.1.15). Catalysed by glutamate decarboxylase: F6R98_03250.
Taurine <=> L-Cysteate. L-Cysteate <=> Taurine + CO2 (R01682, EC 4.1.1.15). Catalysed by glutamate decarboxylase: F6R98_03250.
Mercaptopyruvate <=> L-Cysteine. L-Cysteine + 2-Oxoglutarate <=> Mercaptopyruvate + Glutamate (R00896, EC 2.6.1.1). Catalysed by aspartate aminotransferase: F6R98_11160.
Phosphoenolpyruvate <=> Pyruvate. Nucleoside triphosphate + Pyruvate <=> NDP + Phosphoenolpyruvate (R02320, EC 2.7.1.40). Catalysed by pyruvate kinase: pyk.
Oxaloacetate <=> L-Aspartate. L-Aspartate + H2O + Oxygen <=> Oxaloacetate + Ammonia + Hydrogen peroxide (R00357, EC 1.4.3.16). Catalysed by L-aspartate oxidase: nadB.
Oxaloacetate <=> Pyruvate. Oxaloacetate + 2 Sodium cation <=> Pyruvate + CO2 + 2 Sodium cation (R12212, EC 7.2.4.2). Catalysed by oxaloacetate decarboxylase (Na+ extruding) subunit alpha: oadA (F6R98_15680); oxaloacetate decarboxylase (Na+ extruding) subunit gamma: F6R98_15685; carboxybiotin decarboxylase: F6R98_15675.
2-Oxoglutarate <=> Succinyl-CoA. 2-Oxoglutarate + CoA + NAD+ <=> Succinyl-CoA + CO2 + NADH + H+ (R08549, EC 1.2.1.105). Catalysed by 2-oxoglutarate dehydrogenase E1 component: F6R98_02380; dihydrolipoyl dehydrogenase: lpdA; 2-oxoglutarate dehydrogenase E2 component (dihydrolipoamide succinyltransferase): odhB.
Lanosterol <=> 4,4-Dimethyl-5alpha-cholesta-8,14,24-trien-3beta-ol. Lanosterol + 6 Reduced ferredoxin + 6 H+ + 3 Oxygen <=> 4,4-Dimethyl-5alpha-cholesta-8,14,24-trien-3beta-ol + Formate + 6 Oxidized ferredoxin + 4 H2O (R12323, EC 1.14.15.36). Catalysed by sterol 14alpha-demethylase: F6R98_20975.
Desmosterol <=> Cholesterol. Cholesterol + NADP+ <=> Desmosterol + H+ + NADPH (R01457, EC 1.3.1.72). Catalysed by Delta24-sterol reductase: F6R98_14540.
7-Dehydrodesmosterol <=> 7-Dehydrocholesterol. 7-Dehydrodesmosterol + NADPH + H+ <=> 7-Dehydrocholesterol + NADP+ (R07507, EC 1.3.1.72). Catalysed by Delta24-sterol reductase: F6R98_14540.
Long-chain acyl-[acyl-carrier protein] <=> 5'-Methylthioadenosine. Acyl-[acyl-carrier protein] + S-Adenosyl-L-methionine <=> Acyl-carrier protein + 5'-Methylthioadenosine + N-Acyl-L-homoserine lactone (R08940, EC 2.3.1.184). Catalysed by acyl homoserine lactone synthase: F6R98_00125.
5'-Methylthioadenosine <=> 5'-S-Methyl-5'-thioinosine. 5'-Methylthioadenosine + H2O <=> 5'-S-Methyl-5'-thioinosine + Ammonia (R09660, EC 3.5.4.31). Catalysed by 5-methylthioadenosine/S-adenosylhomocysteine deaminase: F6R98_14545.
5'-S-Methyl-5'-thioinosine <=> S-Methyl-5-thio-D-ribose 1-phosphate. 5'-S-Methyl-5'-thioinosine + Orthophosphate <=> Hypoxanthine + S-Methyl-5-thio-D-ribose 1-phosphate (R09668, EC 2.4.2.44). Catalysed by 5'-methylthioinosine phosphorylase: F6R98_13905.
Lathosterol <=> 5alpha-Cholesta-7,24-dien-3beta-ol. Lathosterol + NADP+ <=> 5alpha-Cholesta-7,24-dien-3beta-ol + NADPH + H+ (R05703, EC 1.3.1.72). Catalysed by Delta24-sterol reductase: F6R98_14540.
(S)-3-Hydroxyisobutyrate <=> (S)-Methylmalonate semialdehyde. (S)-3-Hydroxyisobutyrate + NAD+ <=> (S)-Methylmalonate semialdehyde + NADH + H+ (R05066, EC 1.1.1.31). Catalysed by 3-hydroxyisobutyrate dehydrogenase: F6R98_17910.
Phenylpyruvate <=> 2-Hydroxy-3-phenylpropenoate (R01378, EC 5.3.2.1). Catalysed by phenylpyruvate tautomerase: F6R98_09645.
D-Phenylalanine <=> Phenylpyruvate. D-Phenylalanine + 2-Oxoglutarate <=> Phenylpyruvate + D-Glutamate (R01582, EC 2.6.1.21). Catalysed by D-alanine transaminase: F6R98_19590.
L-Phenylalanine <=> Phenethylamine. L-Phenylalanine <=> Phenethylamine + CO2 (R00699, EC 4.1.1.28). Catalysed by aromatic-L-amino-acid/L-tryptophan decarboxylase: F6R98_15630.
3-(4-Hydroxyphenyl)pyruvate <=> 2-Hydroxy-3-(4-hydroxyphenyl)propenoate (R03342, EC 5.3.2.1). Catalysed by phenylpyruvate tautomerase: F6R98_09645.
Mandelonitrile <=> Prunasin. Prunasin + H2O <=> Mandelonitrile + D-Glucose (R02558, EC 3.2.1.21). Catalysed by beta-glucosidase: F6R98_04970, F6R98_20845.
Prunasin <=> Amygdalin. Prunasin + D-Glucose <=> Amygdalin + H2O (R02985, EC 3.2.1.21). Catalysed by beta-glucosidase: F6R98_04970, F6R98_20845.
Quercetin <=> Isoquercitrin. Isoquercitrin + H2O <=> Quercetin + beta-D-Glucose (R13065, EC 3.2.1.21). Catalysed by beta-glucosidase: F6R98_04970, F6R98_20845.
Itaconate <=> Itaconyl-CoA. ATP + Itaconate + CoA <=> ADP + Orthophosphate + Itaconyl-CoA (R02404, EC 6.2.1.5). Catalysed by succinyl-CoA synthetase alpha subunit: sucD; succinyl-CoA synthetase beta subunit: sucC.
D-Fructose 6-phosphate <=> D-Fructose 1,6-bisphosphate. Diphosphate + D-Fructose 6-phosphate <=> Orthophosphate + D-Fructose 1,6-bisphosphate (R00764, EC 2.7.1.90). Catalysed by ATP-dependent phosphofructokinase / diphosphate-dependent phosphofructokinase: F6R98_02840.
GTP <=> GMP. GTP + H2O <=> GMP + Diphosphate (R00426, EC 3.6.1.9). Catalysed by nucleoside triphosphate diphosphatase: F6R98_12095, mazG.
GTP <=> Guanosine 3'-diphosphate 5'-triphosphate. ATP + GTP <=> AMP + Guanosine 3'-diphosphate 5'-triphosphate (R00429, EC 2.7.6.5). Catalysed by GTP pyrophosphokinase: F6R98_13330; GTP diphosphokinase / guanosine-3',5'-bis(diphosphate) 3'-diphosphatase: F6R98_11365.
Guanosine 3'-diphosphate 5'-triphosphate <=> Guanosine 3',5'-bis(diphosphate). Guanosine 3'-diphosphate 5'-triphosphate + H2O <=> Guanosine 3',5'-bis(diphosphate) + Orthophosphate (R03409, EC 3.6.1.11, 3.6.1.40). Catalysed by exopolyphosphatase / guanosine-5'-triphosphate,3'-diphosphate pyrophosphatase: F6R98_11195.
Guanosine 3',5'-bis(diphosphate) <=> GDP. Guanosine 3',5'-bis(diphosphate) + H2O <=> GDP + Diphosphate (R00336, EC 3.1.7.2). Catalysed by GTP diphosphokinase / guanosine-3',5'-bis(diphosphate) 3'-diphosphatase: F6R98_11365.
GDP <=> GTP. GTP + Pyruvate <=> GDP + Phosphoenolpyruvate (R00430, EC 2.7.1.40). Catalysed by pyruvate kinase: pyk.
GTP <=> 3',5'-Cyclic GMP. GTP <=> 3',5'-Cyclic GMP + Diphosphate (R00434, EC 4.6.1.1). Catalysed by adenylate cyclase: F6R98_06055.
Guanine <=> GMP. GMP + Diphosphate <=> Guanine + 5-Phospho-alpha-D-ribose 1-diphosphate (R01229, EC 2.4.2.8). Catalysed by hypoxanthine phosphoribosyltransferase: F6R98_13910.
Xanthine <=> Xanthosine 5'-phosphate. Xanthosine 5'-phosphate + Diphosphate <=> Xanthine + 5-Phospho-alpha-D-ribose 1-diphosphate (R02142, EC 2.4.2.8). Catalysed by hypoxanthine phosphoribosyltransferase: F6R98_13910.
Xanthosine 5'-phosphate <=> Xanthosine. Xanthosine 5'-phosphate + H2O <=> Xanthosine + Orthophosphate (R02719, EC 3.1.3.5). Catalysed by 5'-nucleotidase: F6R98_16405; 5'/3'-nucleotidase: surE.
dGTP <=> dGMP. dGTP + H2O <=> dGMP + Diphosphate (R01855, EC 3.6.1.-). Catalysed by XTP/dITP diphosphohydrolase: rdgB (F6R98_14420).
Deoxyguanosine <=> dGMP. dGMP + H2O <=> Deoxyguanosine + Orthophosphate (R01968, EC 3.1.3.5, 3.1.3.89). Catalysed by 5'-nucleotidase: F6R98_16405; 5'/3'-nucleotidase: surE; 5'-deoxynucleotidase: F6R98_19410.
Dihydrofolate <=> Folate. Dihydrofolate + NAD+ <=> Folate + NADH + H+ (R02235, EC 1.5.1.3). Catalysed by dihydrofolate reductase: folA.
Folate <=> Tetrahydrofolate. Tetrahydrofolate + 2 NAD+ <=> Folate + 2 NADH + 2 H+ (R00937, EC 1.5.1.3). Catalysed by dihydrofolate reductase: folA.
Tetrahydrofolate <=> 10-Formyltetrahydrofolate. L-Methionyl-tRNA + 10-Formyltetrahydrofolate <=> Tetrahydrofolate + N-Formylmethionyl-tRNA (R03940, EC 2.1.2.9). Catalysed by methionyl-tRNA formyltransferase: F6R98_18275.
Tetrahydrofolate <=> 5,10-Methenyltetrahydrofolate. 5'-Phosphoribosylglycinamide + 5,10-Methenyltetrahydrofolate + H2O <=> 5'-Phosphoribosyl-N-formylglycinamide + Tetrahydrofolate (R04326, EC 2.1.2.2). Catalysed by phosphoribosylglycinamide formyltransferase 1: F6R98_20350.
Folate <=> Tetrahydrofolate. Tetrahydrofolate + 2 NADP+ <=> Folate + 2 NADPH + 2 H+ (R00940, EC 1.5.1.3). Catalysed by dihydrofolate reductase: folA.
Dihydrofolate <=> Folate. Dihydrofolate + NADP+ <=> Folate + NADPH + H+ (R02236, EC 1.5.1.3). Catalysed by dihydrofolate reductase: folA.
Methanethiol <=> Hydrogen sulfide. Methanethiol + Oxygen + H2O <=> Hydrogen sulfide + Formaldehyde + Hydrogen peroxide (R01851, EC 1.8.3.4). Catalysed by methanethiol oxidase: F6R98_17930.
Thiosulfate <=> Sulfite. Thiosulfate + Cyanide ion <=> Sulfite + Thiocyanate (R01931, EC 2.8.1.1). Catalysed by thiosulfate/3-mercaptopyruvate sulfurtransferase: sseA.
P1,P4-Bis(5'-adenosyl)tetraphosphate <=> ADP. P1,P4-Bis(5'-adenosyl)tetraphosphate + H2O <=> 2 ADP (R00125, EC 3.6.1.41). Catalysed by bis(5'-nucleosyl)-tetraphosphatase (symmetrical): F6R98_08405.
AMP <=> Adenosine. ATP + Adenosine <=> ADP + AMP (R00185, EC 2.7.1.20). Catalysed by adenosine kinase: F6R98_20210.
Adenosine <=> Adenine. Adenosine + Orthophosphate <=> Adenine + alpha-D-Ribose 1-phosphate (R01561, EC 2.4.2.1). Catalysed by purine-nucleoside/S-methyl-5'-thioadenosine phosphorylase / adenosine deaminase: pgeF.
AMP <=> Adenine. AMP + Diphosphate <=> Adenine + 5-Phospho-alpha-D-ribose 1-diphosphate (R00190, EC 2.4.2.7). Catalysed by adenine phosphoribosyltransferase: F6R98_17240.
ATP <=> AMP. ATP + H2O <=> AMP + Diphosphate (R00087, EC 3.6.1.9). Catalysed by nucleoside triphosphate diphosphatase: F6R98_12095, mazG.
ATP <=> 3',5'-Cyclic AMP. ATP <=> 3',5'-Cyclic AMP + Diphosphate (R00089, EC 4.6.1.1). Catalysed by adenylate cyclase: F6R98_06055.
3',5'-Cyclic AMP <=> AMP. 3',5'-Cyclic AMP + H2O <=> AMP (R00191, EC 3.1.4.53). Catalysed by 3',5'-cyclic-AMP phosphodiesterase: F6R98_09740.
dATP <=> dADP. dATP + Pyruvate <=> dADP + Phosphoenolpyruvate (R01138, EC 2.7.1.40). Catalysed by pyruvate kinase: pyk.
dADP <=> dAMP. ATP + dAMP <=> ADP + dADP (R01547, EC 2.7.4.3). Catalysed by adenylate kinase: F6R98_12415.
dAMP <=> Deoxyadenosine. dAMP + H2O <=> Deoxyadenosine + Orthophosphate (R02088, EC 3.1.3.5, 3.1.3.89). Catalysed by 5'-nucleotidase: F6R98_16405; 5'/3'-nucleotidase: surE; 5'-deoxynucleotidase: F6R98_19410.
S-Sulfanylglutathione <=> Sulfite. S-Sulfanylglutathione + Oxygen + H2O <=> Glutathione + Sulfite (R08678, EC 1.13.11.18). Catalysed by sulfur dioxygenase: F6R98_03350.
Dimethyl sulfone <=> Methanesulfonic acid. Dimethyl sulfone + 2 Reduced FMN + 2 Oxygen <=> Methanesulfonic acid + Formaldehyde + 2 FMN + 2 H2O (R10203, EC 1.14.14.35). Catalysed by dimethylsulfone monooxygenase: sfnG (F6R98_11760).
Methanesulfonic acid <=> Sulfite. Methanesulfonic acid + Reduced FMN + Oxygen <=> FMN + Sulfite + H2O + Formaldehyde (R10206, EC 1.14.14.34, 1.14.14.5). Catalysed by FMN reductase: F6R98_08850, msuE (F6R98_11740); alkanesulfonate monooxygenase: F6R98_08755, F6R98_08760, F6R98_08795, F6R98_08800, ssuD (F6R98_11750).
Cob(I)yrinate a,c diamide <=> Adenosyl cobyrinate a,c diamide. Cob(I)yrinate a,c diamide + ATP <=> Adenosyl cobyrinate a,c diamide + Triphosphate (R05220, EC 2.5.1.17). Catalysed by cob(I)alamin adenosyltransferase: cobO.
1-(5'-Phosphoribosyl)-5-amino-4-imidazolecarboxamide <=> 5-Amino-4-imidazolecarboxyamide. 1-(5'-Phosphoribosyl)-5-amino-4-imidazolecarboxamide + Diphosphate <=> 5-Amino-4-imidazolecarboxyamide + 5-Phospho-alpha-D-ribose 1-diphosphate (R04378, EC 2.4.2.7). Catalysed by adenine phosphoribosyltransferase: F6R98_17240.
IMP <=> Hypoxanthine. IMP + Diphosphate <=> Hypoxanthine + 5-Phospho-alpha-D-ribose 1-diphosphate (R01132, EC 2.4.2.8). Catalysed by hypoxanthine phosphoribosyltransferase: F6R98_13910.
Dimethylallyl diphosphate <=> tRNA containing 6-isopentenyladenosine. Dimethylallyl diphosphate + tRNA adenine <=> Diphosphate + tRNA containing 6-isopentenyladenosine (R01122, EC 2.5.1.75). Catalysed by tRNA dimethylallyltransferase: miaA (F6R98_13620).
D-Fructose <=> D-Fructose 6-phosphate. ATP + D-Fructose <=> ADP + D-Fructose 6-phosphate (R00760, EC 2.7.1.4). Catalysed by fructokinase: F6R98_00750.
D-Fructose 1-phosphate <=> Glycerone phosphate. D-Fructose 1-phosphate <=> Glycerone phosphate + D-Glyceraldehyde (R02568, EC 4.1.2.13). Catalysed by fructose-bisphosphate aldolase, class II: F6R98_00290.
beta-D-Glucose <=> beta-D-Glucose 6-phosphate. ATP + beta-D-Glucose <=> ADP + beta-D-Glucose 6-phosphate (R01600, EC 2.7.1.2). Catalysed by glucokinase: glk.
CTP <=> CMP. CTP + H2O <=> CMP + Diphosphate (R00515, EC 3.6.1.9, 3.6.1.-). Catalysed by nucleoside triphosphate diphosphatase: F6R98_12095, mazG; nucleoside triphosphate pyrophosphatase: F6R98_08515.
CMP <=> Cytidine. CMP + H2O <=> Cytidine + Orthophosphate (R00511, EC 3.1.3.5). Catalysed by 5'-nucleotidase: F6R98_16405; 5'/3'-nucleotidase: surE.
CDP <=> CMP. ATP + CMP <=> ADP + CDP (R00512, EC 2.7.4.25). Catalysed by CMP/dCMP kinase: F6R98_08070.
dCTP <=> dUTP. dCTP + H2O <=> dUTP + Ammonia (R02325, EC 3.5.4.13). Catalysed by dCTP deaminase: F6R98_14750.
dUDP <=> dUMP. ATP + dUMP <=> ADP + dUDP (R02098, EC 2.7.4.9). Catalysed by dTMP kinase: F6R98_14075.
Glutaconyl-1-CoA <=> Crotonoyl-CoA. Glutaconyl-1-CoA <=> Crotonoyl-CoA + CO2 (R03028, EC 1.3.8.6, 7.2.4.5). Catalysed by carboxybiotin decarboxylase: F6R98_15675.
D-Lysine <=> 6-Amino-2-oxohexanoate. D-Lysine + 2-Oxo acid <=> 6-Amino-2-oxohexanoate + D-Amino acid (R02851, EC 2.6.1.21). Catalysed by D-alanine transaminase: F6R98_19590.
L-Serine <=> 5,10-Methylenetetrahydromethanopterin. L-Serine + 5,6,7,8-Tetrahydromethanopterin <=> 5,10-Methylenetetrahydromethanopterin + Glycine + H2O (R09099, EC 2.1.2.1). Catalysed by glycine hydroxymethyltransferase: F6R98_12550.
N-Acetyl-D-glucosamine <=> N-Acetyl-alpha-D-glucosamine 1-phosphate. N-Acetyl-D-glucosamine + ATP <=> N-Acetyl-alpha-D-glucosamine 1-phosphate + ADP (R08968, EC 2.7.1.162, 2.7.1.-). Catalysed by N-acetylmuramate 1-kinase: F6R98_04080.
Chitobiose <=> N-Acetyl-D-glucosamine. Chitobiose + H2O <=> 2 N-Acetyl-D-glucosamine (R00022, EC 3.2.1.52). Catalysed by beta-N-acetylhexosaminidase: nagZ (F6R98_13915).
Uroporphyrinogen I <=> Coproporphyrinogen I. Uroporphyrinogen I <=> Coproporphyrinogen I + 4 CO2 (R04972, EC 4.1.1.37). Catalysed by uroporphyrinogen decarboxylase: hemE, F6R98_15460.
Heme <=> Heme O. Heme + H2O + trans,trans-Farnesyl diphosphate <=> Heme O + Diphosphate (R07411, EC 2.5.1.141). Catalysed by heme o synthase: F6R98_11440.
Heme O <=> Heme A. Heme O + H2O + 2 Acceptor <=> Heme A + 2 Reduced acceptor (R07412, EC 1.17.99.9). Catalysed by heme a synthase: F6R98_03125.
L-Proline <=> Hydroxyproline. L-Proline + 2-Oxoglutarate + Oxygen <=> Hydroxyproline + Succinate + CO2 (R01252, EC 1.14.11.2). Catalysed by prolyl 4-hydroxylase: F6R98_11940.
Hydroxyproline <=> L-1-Pyrroline-3-hydroxy-5-carboxylate. Hydroxyproline + NAD+ <=> L-1-Pyrroline-3-hydroxy-5-carboxylate + NADH + H+ (R03291, EC 1.5.1.2). Catalysed by pyrroline-5-carboxylate reductase: F6R98_15435.
Hydroxyproline <=> L-1-Pyrroline-3-hydroxy-5-carboxylate. Hydroxyproline + NADP+ <=> L-1-Pyrroline-3-hydroxy-5-carboxylate + NADPH + H+ (R03293, EC 1.5.1.2). Catalysed by pyrroline-5-carboxylate reductase: F6R98_15435.
alpha-D-Ribose 1-phosphate <=> D-Ribose 5-phosphate (R01057, EC 5.4.2.2). Catalysed by phosphoglucomutase: F6R98_09630.
UMP <=> UTP. UTP + H2O <=> UMP + Diphosphate (R00662, EC 3.6.1.9, 3.6.1.-). Catalysed by nucleoside triphosphate diphosphatase: F6R98_12095, mazG; nucleoside triphosphate pyrophosphatase: F6R98_08515.
UMP <=> Uridine. UMP + H2O <=> Uridine + Orthophosphate (R00963, EC 3.1.3.5). Catalysed by 5'-nucleotidase: F6R98_16405; 5'/3'-nucleotidase: surE.
UMP <=> Uracil. UMP + Diphosphate <=> Uracil + 5-Phospho-alpha-D-ribose 1-diphosphate (R00966, EC 2.4.2.9). Catalysed by pyrimidine operon attenuation protein / uracil phosphoribosyltransferase: pyrR (F6R98_06745).
Riboflavin <=> FMN. FMN + H2O <=> Riboflavin + Orthophosphate (R00548, EC 3.1.3.102, 3.1.3.2). Catalysed by 4-phytase / acid phosphatase: F6R98_16485; FMN hydrolase / 5-amino-6-(5-phospho-D-ribitylamino)uracil phosphatase: F6R98_08695.
Thiamin diphosphate <=> Thiamin monophosphate. Thiamin diphosphate + H2O <=> Thiamin monophosphate + Orthophosphate (R00615, EC 3.6.1.-). Catalysed by ribosome biogenesis GTPase / thiamine phosphate phosphatase: rsgA.
Thiamin diphosphate <=> Thiamin triphosphate. Thiamin diphosphate + ADP <=> Thiamin triphosphate + AMP (R11319, EC 2.7.4.3). Catalysed by adenylate kinase: F6R98_12415.
Inositol 1-phosphate <=> myo-Inositol. Inositol 1-phosphate + H2O <=> myo-Inositol + Orthophosphate (R01185, EC 3.1.3.25). Catalysed by myo-inositol-1(or 4)-monophosphatase: F6R98_20780.
Menaquinone <=> Menaquinol. Menaquinone + H+ + NADH <=> Menaquinol + NAD+ (R02964, EC 1.6.5.2). Catalysed by NAD(P)H dehydrogenase (quinone): wrbA (F6R98_03955).
2-Polyprenyl-6-methoxyphenol <=> 2-Polyprenyl-6-methoxy-1,4-benzoquinone. 2-Polyprenyl-6-methoxyphenol + Oxygen <=> 2-Polyprenyl-6-methoxy-1,4-benzoquinone + H2O (R08773, EC 1.14.13.-). Catalysed by 2-octaprenyl-6-methoxyphenol hydroxylase: ubiH.
2-Polyprenyl-6-methoxy-1,4-benzoquinone <=> 2-Polyprenyl-3-methyl-6-methoxy-1,4-benzoquinone. 2-Polyprenyl-6-methoxy-1,4-benzoquinone + S-Adenosyl-L-methionine <=> 2-Polyprenyl-3-methyl-6-methoxy-1,4-benzoquinone + S-Adenosyl-L-homocysteine (R08774). Catalysed by demethylmenaquinone methyltransferase / 2-methoxy-6-polyprenyl-1,4-benzoquinol methylase: ubiE.
2-Polyprenyl-3-methyl-6-methoxy-1,4-benzoquinone <=> 2-Polyprenyl-3-methyl-5-hydroxy-6-methoxy-1,4-benzoquinone. 2-Polyprenyl-3-methyl-6-methoxy-1,4-benzoquinone + Reduced acceptor + Oxygen <=> 2-Polyprenyl-3-methyl-5-hydroxy-6-methoxy-1,4-benzoquinone + Acceptor + H2O (R08775, EC 1.14.13.-). Catalysed by 3-demethoxyubiquinol 3-hydroxylase: F6R98_09485.
Links Ubiquinol and Ubiquinone. 2 Ubiquinol + Oxygen + 4 H+ <=> 2 Ubiquinone + 2 H2O + 4 H+ (R11325, EC 7.1.1.7). Catalysed by cytochrome bd ubiquinol oxidase subunit I: F6R98_00195, F6R98_03365, F6R98_15070; cytochrome bd ubiquinol oxidase subunit II: cydB (F6R98_03370), cydB (F6R98_15065).
Carboxynorspermidine <=> Norspermidine. Carboxynorspermidine <=> Norspermidine + CO2 (R09082, EC 4.1.1.96). Catalysed by carboxynorspermidine decarboxylase: F6R98_19250.
meso-2,6-Diaminoheptanedioate <=> UDP-N-acetylmuramoyl-L-alanyl-gamma-D-glutamyl-meso-2,6-diaminopimelate. ATP + UDP-N-acetylmuramoyl-L-alanyl-D-glutamate + meso-2,6-Diaminoheptanedioate <=> ADP + Orthophosphate + UDP-N-acetylmuramoyl-L-alanyl-gamma-D-glutamyl-meso-2,6-diaminopimelate (R02788, EC 6.3.2.13). Catalysed by UDP-N-acetylmuramoyl-L-alanyl-D-glutamate--2,6-diaminopimelate ligase: F6R98_04820.
UDP-N-acetylmuramoyl-L-alanyl-gamma-D-glutamyl-meso-2,6-diaminopimelate <=> UDP-N-acetylmuramoyl-L-alanyl-D-glutamyl-6-carboxy-L-lysyl-D-alanyl-D-alanine. ATP + UDP-N-acetylmuramoyl-L-alanyl-gamma-D-glutamyl-meso-2,6-diaminopimelate + D-Alanyl-D-alanine <=> ADP + Orthophosphate + UDP-N-acetylmuramoyl-L-alanyl-D-glutamyl-6-carboxy-L-lysyl-D-alanyl-D-alanine (R04617, EC 6.3.2.10). Catalysed by UDP-N-acetylmuramoyl-tripeptide--D-alanyl-D-alanine ligase: F6R98_04825.
UDP-N-acetylmuramoyl-L-alanyl-D-glutamyl-6-carboxy-L-lysyl-D-alanyl-D-alanine <=> Undecaprenyl-diphospho-N-acetylmuramoyl-L-alanyl-D-glutamyl-meso-2,6-diaminopimeloyl-D-alanyl-D-alanine. UDP-N-acetylmuramoyl-L-alanyl-D-glutamyl-6-carboxy-L-lysyl-D-alanyl-D-alanine + di-trans,poly-cis-Undecaprenyl phosphate <=> UMP + Undecaprenyl-diphospho-N-acetylmuramoyl-L-alanyl-D-glutamyl-meso-2,6-diaminopimeloyl-D-alanyl-D-alanine (R05630, EC 2.7.8.13). Catalysed by phospho-N-acetylmuramoyl-pentapeptide-transferase: F6R98_04830.
Undecaprenyl-diphospho-N-acetylmuramoyl-L-alanyl-D-glutamyl-meso-2,6-diaminopimeloyl-D-alanyl-D-alanine <=> Undecaprenyl-diphospho-N-acetylmuramoyl-(N-acetylglucosamine)-L-alanyl-D-glutamyl-meso-2,6-diaminopimeloyl-D-alanyl-D-alanine. Undecaprenyl-diphospho-N-acetylmuramoyl-L-alanyl-D-glutamyl-meso-2,6-diaminopimeloyl-D-alanyl-D-alanine + UDP-N-acetyl-alpha-D-glucosamine <=> Undecaprenyl-diphospho-N-acetylmuramoyl-(N-acetylglucosamine)-L-alanyl-D-glutamyl-meso-2,6-diaminopimeloyl-D-alanyl-D-alanine + UDP (R05032, EC 2.4.1.227). Catalysed by UDP-N-acetylglucosamine--N-acetylmuramyl-(pentapeptide) pyrophosphoryl-undecaprenol N-acetylglucosamine transferase: murG (F6R98_04845).
UDP-glucose <=> D-Glucose 1-phosphate. UDP-glucose + H2O <=> UMP + D-Glucose 1-phosphate (R00287, EC 3.6.1.9). Catalysed by nucleoside triphosphate diphosphatase: F6R98_12095, mazG.
UDP-glucose <=> Cellulose. UDP-glucose + Cellulose <=> UDP + Cellulose (R02889, EC 2.4.1.12). Catalysed by cellulose synthase (UDP-forming): bcsA (F6R98_05570).
Cellobiose <=> D-Glucose. Cellobiose + H2O <=> 2 D-Glucose (R00306, EC 3.2.1.21). Catalysed by beta-glucosidase: F6R98_04970, F6R98_20845.
Cellulose <=> Cellodextrin. Cellulose + H2O <=> Cellulose + Cellodextrin (R11307, EC 3.2.1.4). Catalysed by endoglucanase: F6R98_03160.
Cellodextrin <=> Cellobiose. Cellodextrin + (n-2) H2O <=> (n-2) D-Glucose + Cellobiose (R02887, EC 3.2.1.21). Catalysed by beta-glucosidase: F6R98_04970, F6R98_20845.
Cellodextrin <=> Cellobiose (R11308, EC 3.2.1.4). Catalysed by endoglucanase: F6R98_03160.
beta-D-Glucoside <=> D-Glucose. beta-D-Glucoside + H2O <=> D-Glucose + ROH (R03527, EC 3.2.1.21). Catalysed by beta-glucosidase: F6R98_04970, F6R98_20845.
O-Succinyl-L-homoserine <=> L-Homocysteine. O-Succinyl-L-homoserine + Hydrogen sulfide <=> L-Homocysteine + Succinate (R01288, EC 2.5.1.-). Catalysed by O-succinylhomoserine sulfhydrylase: F6R98_08035.
3-Indoleacetonitrile <=> Indole-3-acetate. 3-Indoleacetonitrile + 2 H2O <=> Indole-3-acetate + Ammonia (R03093, EC 3.5.5.1). Catalysed by nitrilase: F6R98_05965.
3-Hydroxyanthranilate <=> Cinnavalininate. 2 3-Hydroxyanthranilate + 4 Oxygen <=> Cinnavalininate + 2 Superoxide + 2 Hydrogen peroxide + 2 H+ (R02670, EC 1.11.1.6). Catalysed by catalase: F6R98_11590.
Nicotinate D-ribonucleotide <=> Deamino-NAD+. Deamino-NAD+ + H2O <=> AMP + Nicotinate D-ribonucleotide (R03004, EC 3.6.1.9). Catalysed by nucleoside triphosphate diphosphatase: F6R98_12095, mazG.
Nicotinate D-ribonucleotide <=> Nicotinate D-ribonucleoside. Nicotinate D-ribonucleotide + H2O <=> Nicotinate D-ribonucleoside + Orthophosphate (R03346, EC 3.1.3.5). Catalysed by 5'-nucleotidase: F6R98_16405; 5'/3'-nucleotidase: surE.
NAD+ <=> NADP+. ATP + NAD+ <=> ADP + NADP+ (R00104, EC 2.7.1.23). Catalysed by NAD+ kinase: F6R98_08255.
NAD+ <=> NADP+. NADPH + NAD+ + H+ <=> NADP+ + NADH + H+ (R13176, EC 7.1.1.1). Catalysed by proton-translocating NAD(P)+ transhydrogenase subunit alpha: F6R98_06845; proton-translocating NAD(P)+ transhydrogenase subunit beta: pntB (F6R98_06840).
dGDP <=> dGTP. dGTP + Pyruvate <=> dGDP + Phosphoenolpyruvate (R01858, EC 2.7.1.40). Catalysed by pyruvate kinase: pyk.
dGDP <=> dGMP. ATP + dGMP <=> ADP + dGDP (R02090, EC 2.7.4.8). Catalysed by guanylate kinase: F6R98_00925.
dCDP <=> dCMP. ATP + dCMP <=> ADP + dCDP (R01665, EC 2.7.4.25). Catalysed by CMP/dCMP kinase: F6R98_08070.
L-Alanine <=> Pyruvate. L-Alanine + NAD+ + H2O <=> Pyruvate + Ammonia + NADH + H+ (R00396, EC 1.4.1.1). Catalysed by alanine dehydrogenase: ald (F6R98_13615).
L-Alanine <=> D-Alanine (R00401, EC 5.1.1.1). Catalysed by alanine racemase: alr (F6R98_12500).
Formylmethanofuran <=> Formate. Formylmethanofuran + H2O <=> Formate + Methanofuran (R08060, EC 1.2.7.12). Catalysed by formylmethanofuran dehydrogenase subunit A: F6R98_03260; formylmethanofuran dehydrogenase subunit B: F6R98_03255; formylmethanofuran dehydrogenase subunit C: F6R98_03270.
Formate <=> CO2. Formate + NAD+ <=> H+ + CO2 + NADH (R00519, EC 1.17.1.9). Catalysed by formate dehydrogenase: F6R98_01730; formate dehydrogenase major subunit: F6R98_12575; formate dehydrogenase iron-sulfur subunit: F6R98_12580; formate dehydrogenase subunit delta: F6R98_12565; formate dehydrogenase subunit gamma: F6R98_12585.
5,10-Methenyltetrahydromethanopterin <=> 5,10-Methylenetetrahydromethanopterin. 5,10-Methylenetetrahydromethanopterin + NADP+ <=> 5,10-Methenyltetrahydromethanopterin + NADPH (R08059, EC 1.5.1.-). Catalysed by methylenetetrahydrofolate/methylenetetrahydromethanopterin dehydrogenase (NADP+): F6R98_09875; methylene-tetrahydromethanopterin dehydrogenase: F6R98_14510, F6R98_14515.
D-Arginine <=> 5-Guanidino-2-oxopentanoate. D-Arginine + 2-Oxo acid <=> 5-Guanidino-2-oxopentanoate + D-Amino acid (R02924, EC 2.6.1.21). Catalysed by D-alanine transaminase: F6R98_19590.
Indole <=> L-Tryptophan. L-Serine + Indole <=> L-Tryptophan + H2O (R00674, EC 4.2.1.20). Catalysed by tryptophan synthase alpha chain: F6R98_08010; tryptophan synthase beta chain: trpB.
D-Gluconic acid <=> 6-Phospho-D-gluconate. ATP + D-Gluconic acid <=> ADP + 6-Phospho-D-gluconate (R01737, EC 2.7.1.12). Catalysed by gluconokinase: F6R98_03540.
O-Phospho-L-serine <=> L-Cysteine. O-Phospho-L-serine + Hydrogen sulfide <=> L-Cysteine + Orthophosphate (R07274, EC 2.5.1.47). Catalysed by cysteine synthase: cysK.
dTTP <=> dTMP. dTTP + H2O <=> dTMP + Diphosphate (R11323, EC 3.6.1.9, 3.6.1.-). Catalysed by nucleoside triphosphate diphosphatase: F6R98_12095, mazG; nucleoside triphosphate pyrophosphatase: F6R98_08515.
Thymidine <=> dTMP. dTMP + H2O <=> Thymidine + Orthophosphate (R01569, EC 3.1.3.5, 3.1.3.89). Catalysed by 5'-nucleotidase: F6R98_16405; 5'/3'-nucleotidase: surE; 5'-deoxynucleotidase: F6R98_19410.
7,8-Diaminononanoate <=> 8-Amino-7-(carboxyamino)nonanoate. 7,8-Diaminononanoate + CO2 <=> 8-Amino-7-(carboxyamino)nonanoate (R12933, EC 6.3.3.3). Catalysed by dethiobiotin synthetase: bioD.
Biotin <=> Biotinyl-5'-AMP. ATP + Biotin <=> Diphosphate + Biotinyl-5'-AMP (R01074, EC 6.3.4.15). Catalysed by BirA family transcriptional regulator, biotin operon repressor / biotin---[acetyl-CoA-carboxylase] ligase: F6R98_00700.
Biotinyl-5'-AMP <=> Holo-[carboxylase]. Biotinyl-5'-AMP + Apo-[carboxylase] <=> AMP + Holo-[carboxylase] (R05145, EC 6.3.4.15). Catalysed by BirA family transcriptional regulator, biotin operon repressor / biotin---[acetyl-CoA-carboxylase] ligase: F6R98_00700.
HCO3- <=> CO2. HCO3- + H+ <=> CO2 + H2O (R10092, EC 4.2.1.1). Catalysed by carbonic anhydrase: F6R98_00235, F6R98_03345, F6R98_04345, F6R98_07840, F6R98_08455, F6R98_08560, F6R98_17485.
Starch <=> Dextrin. Starch <=> Dextrin + Maltose (R02112, EC 3.2.1.1). Catalysed by maltose alpha-D-glucosyltransferase / alpha-amylase: treS (F6R98_13565).
Maltodextrin <=> Maltose. Maltodextrin + H2O <=> Maltose (R11262, EC 3.2.1.1). Catalysed by maltose alpha-D-glucosyltransferase / alpha-amylase: treS.
Maltose <=> alpha,alpha-Trehalose (R01557, EC 5.4.99.16). Catalysed by maltose alpha-D-glucosyltransferase / alpha-amylase: treS.
Maltose <=> D-Glucose. Amylose + n D-Glucose <=> n Maltose (R05196, EC 2.4.1.25). Catalysed by 4-alpha-glucanotransferase: malQ; 4-alpha-glucanotransferase: F6R98_03235.
